model (aimeepotter/Gc_GENRE_2022): Alternate Carbon Metabolism
Organism: an organism or community that the file does not name
3 reactions and 3 genes.
The model file names no subsystems; reactions are grouped by the subsystem or pathway that their identifiers have in BiGG, VMH, KEGG or MetaCyc, so a group may be only a fragment of its pathway.

- D-Ribulose-5-phosphate => D-Arabinose-5-phosphate in the cytosol. Arabinose-5-phosphate isomerase (EC 5.3.1.13), encoded by NGO1609.
- Dihydroxyacetone-phosphate + H + Nicotinamide-adenine-dinucleotide-phosphate--reduced => Glycerol-3-phosphate + Nicotinamide-adenine-dinucleotide-phosphate in the cytosol. Glycerol-3-phosphate dehydrogenase (NADP) (EC 1.1.1.94), encoded by NGO2021.
- UDPglucose => UDPgalactose in the cytosol. UDPglucose 4-epimerase (EC 5.1.3.2), encoded by NGO1896.